One subsystem of AGORA2 Enterococcus faecium EnGen0375, a genome-scale metabolic model of Enterococcus faecium EnGen0375, version 2.01: 5 reactions and 12 genes.

1. Beta-Carotene Dioxygenase, EC 1.13.11.63, 1.14.99.36
   beta-carotene + O2 => 2 All-trans-Retinal  (cytosol)
   Genes: WP_002297950.1
   Rhea 32890; KEGG R00032; MetaNetX MNXR96222

2. Retinol Dehydrogenase (All-Trans), EC 1.1.1.1, 1.1.1.105
   NAD+ + All-trans-Retinol <=> H+ + NADH + All-trans-Retinal  (cytosol)
   Genes: E6A31_RS07065 or I575_RS06355 or WP_002287572.1 or E6A31_RS00955 or WP_002303106.1 or E6A31_RS02965 or E6A31_RS13330 or I575_RS13670
   Rhea 21287; KEGG R02124; MetaNetX MNXR103439

3. Retinol Isomerase (11-Cis), EC 5.2.1.7
   All-trans-Retinol <=> 11-cis-retinol  (cytosol)
   Genes: tpiA
   MetaNetX MNXR104002

4. Long-Chain-Alcohol O-Fatty-Acyltransferase, EC 2.3.1.75, 2.3.1.76, 2.3.1.135
   Palmitoyl-CoA (n-C16:0CoA) + 11-cis-retinol <=> 11-Cis-Retinyl-Palmitate + CoA  (cytosol)
   Genes: I575_RS16610 or pta
   KEGG R08381

5. Acyl-CoA:retinol O-acyltransferase
   Acyl coenzyme A + All-trans-Retinol <=> Retinyl Ester + CoA + H+  (cytosol)
   Genes: I575_RS16610 or pta

Genes: WP_002297950.1, I575_RS16610, pta, E6A31_RS07065, I575_RS06355, WP_002287572.1, E6A31_RS00955, WP_002303106.1, E6A31_RS02965, E6A31_RS13330, I575_RS13670, tpiA

Subsystem: Vitamin A metabolism